Carbon fixation in photosynthetic organisms in Segniliparus rotundus (strain ATCC BAA-972 / CDC 1076 / CIP 108378 / DSM 44985 / JCM 13578)
Subsystem of Path2Models BMID000000141019, a genome-scale metabolic model of Segniliparus rotundus (strain ATCC BAA-972 / CDC 1076 / CIP 108378 / DSM 44985 / JCM 13578). It holds 21 reactions and 27 genes.
The model assigns no subsystems; reactions are grouped by the KEGG pathway of their KEGG reaction, so a group may be only a fragment of its pathway. Arrows are two-way because the pipeline did not curate directions.

1. D-fructose-1,6-bisphosphate D-glyceraldehyde-3-phosphate-lyase (glycerone-phosphate-forming) (MNXR2184_i), EC 4.1.2.13
   D-fructofuranose 1,6-bisphosphate(4-) ⇌ D-glyceraldehyde 3-phosphate + glycerone phosphate  (intracellular)
   Genes: Srot_1615 or MetaCyc_GHEU_1645_MONOMER
   KEGG R01068, R01070

2. D-glyceraldehyde-3-phosphate:NAD+ oxidoreductase (phosphorylating) (MNXR2549_i), EC 1.2.1.12, 1.2.1.13, 1.2.1.59
   H(+) + NADH(2-) + 3-phosphonato-D-glyceroyl phosphate(4-) ⇌ D-glyceraldehyde 3-phosphate + NAD(+) + phosphate  (intracellular)
   Genes: Srot_0616 or MetaCyc_GHEU_630_MONOMER
   KEGG R01061

3. D-glyceraldehyde-3-phosphate aldose-ketose-isomerase (MNXR5115_i), EC 5.3.1.1
   glycerone phosphate ⇌ D-glyceraldehyde 3-phosphate  (intracellular)
   Genes: Srot_0618 or MetaCyc_GHEU_632_MONOMER
   KEGG R01015

4. Sedoheptulose-7-phosphate:D-glyceraldehyde-3-phosphate glycolaldehyde transferase (MNXR56324_i), EC 2.2.1.1
   sedoheptulose 7-phosphate(2-) + D-glyceraldehyde 3-phosphate ⇌ D-xylulose 5-phosphate(2-) + D-ribose 5-phosphate  (intracellular)
   Genes: Srot_0467 or MetaCyc_GHEU_478_MONOMER or MetaCyc_GHEU_1343_MONOMER
   KEGG R01641

5. D-ribose-5-phosphate aldose-ketose-isomerase (MNXR55894_i), EC 5.3.1.20, 5.3.1.6
   D-ribulose 5-phosphate(2-) ⇌ D-ribose 5-phosphate  (intracellular)
   Genes: Srot_1899 or MetaCyc_GHEU_1936_MONOMER
   KEGG R01056

6. D-Ribulose-5-phosphate 3-epimerase (MNXR4653_i), EC 5.1.3.1
   D-xylulose 5-phosphate(2-) ⇌ D-ribulose 5-phosphate(2-)  (intracellular)
   Genes: Srot_2654 or MetaCyc_GHEU_2697_MONOMER
   KEGG R01529

7. D-Fructose 6-phosphate:D-glyceraldehyde-3-phosphate glycolaldehyde transferase (MNXR35646_i), EC 2.2.1.1
   D-xylulose 5-phosphate(2-) + D-erythrose 4-phosphate(2-) ⇌ D-glyceraldehyde 3-phosphate + beta-D-fructofuranose 6-phosphate(2-)  (intracellular)
   Genes: Srot_0467 or MetaCyc_GHEU_478_MONOMER or MetaCyc_GHEU_1343_MONOMER
   KEGG R01067, R01830

8. D-Xylulose 5-phosphate D-glyceraldehyde-3-phosphate-lyase (adding phosphate; acetyl-phosphate-forming) (MNXR5894_i), EC 4.1.2.22, 4.1.2.9
   H2O + acetyl phosphate(2-) + D-glyceraldehyde 3-phosphate ⇌ D-xylulose 5-phosphate(2-) + phosphate  (intracellular)
   Genes: Srot_2370 or MetaCyc_GHEU_1593_MONOMER or MetaCyc_GHEU_2412_MONOMER
   KEGG R01621

9. D-glyceraldehyde-3-phosphate:NADP+ oxidoreductase (phosphorylating) (MNXR2550_i), EC 1.2.1.13, 1.2.1.59
   H(+) + 3-phosphonato-D-glyceroyl phosphate(4-) + NADPH ⇌ NADP(+) + D-glyceraldehyde 3-phosphate + phosphate  (intracellular)
   Genes: Srot_0616
   KEGG R01063

10. (S)-malate:NADP+ oxidoreductase (MNXR3468_i), EC 1.1.1.299, 1.1.1.82
   H(+) + oxaloacetate + NADPH ⇌ NADP(+) + (S)-malate  (intracellular)
   Genes: Srot_0534
   KEGG R00343

11. (S)-malate:NAD+ oxidoreductase (MNXR3464_i), EC 1.1.1.299, 1.1.1.37, 1.1.1.38
   H(+) + NADH(2-) + oxaloacetate ⇌ NAD(+) + (S)-malate  (intracellular)
   Genes: Srot_0534 or MetaCyc_GHEU_1899_MONOMER or MetaCyc_GHEU_546_MONOMER
   KEGG R00342

12. (S)-Malate:NADP+ oxidoreductase(oxaloacetate-decarboxylating) (MNXR3471_i), EC 1.1.1.38, 1.1.1.39, 1.1.1.40, 4.1.1.3
   CO(2) + pyruvate + NADPH ⇌ NADP(+) + (S)-malate  (intracellular)
   KEGG R00216

13. (S)-malate:NAD+ oxidoreductase (decarboxylating) (MNXR3470_i), EC 1.1.1.38, 1.1.1.39, 1.1.1.40, 4.1.1.3
   NAD(+) + (S)-malate ⇌ NADH(2-) + CO(2) + pyruvate  (intracellular)
   KEGG R00214

14. phosphate:oxaloacetate carboxy-lyase (adding phosphate;phosphoenolpyruvate-forming) (MNXR4381_i), EC 4.1.1.31
   H(+) + oxaloacetate + phosphate ⇌ CO(2) + H2O + phosphoenolpyruvate  (intracellular)
   Genes: Srot_0621 or Srot_2829
   KEGG R00345

15. ATP:oxaloacetate carboxy-lyase (transphosphorylating;phosphoenolpyruvate-forming) (MNXR4383_i), EC 4.1.1.49
   CO(2) + ADP + phosphoenolpyruvate ⇌ ATP + oxaloacetate  (intracellular)
   Genes: Srot_0621 or Srot_2829
   KEGG R00341

16. L-Aspartate:2-oxoglutarate aminotransferase (MNXR32641_i), EC 2.6.1.1
   oxaloacetate + L-glutamate ⇌ 2-oxoglutarate + L-aspartate(1-)  (intracellular)
   Genes: Srot_1230
   KEGG R00355

17. L-Alanine:2-oxoglutarate aminotransferase (MNXR32635_i), EC 2.6.1.2
   pyruvate + L-glutamate ⇌ 2-oxoglutarate + L-alanine zwitterion  (intracellular)
   Genes: Srot_1230
   KEGG R00258

18. D-Fructose-1,6-bisphosphate 1-phosphohydrolase (MNXR39683_i), EC 3.1.3.11
   H2O + D-fructofuranose 1,6-bisphosphate(4-) ⇌ beta-D-fructofuranose 6-phosphate(2-) + phosphate  (intracellular)
   Genes: Srot_1082 or Srot_1137 or MetaCyc_GHEU_1106_MONOMER
   KEGG R00762, R04780

19. D-fructose-6-phosphate D-erythrose-4-phosphate-lyase (adding phosphate; acetyl-phosphate-forming) (MNXR37112_i), EC 4.1.2.22, 4.1.2.9
   H2O + D-erythrose 4-phosphate(2-) + acetyl phosphate(2-) ⇌ beta-D-fructofuranose 6-phosphate(2-) + phosphate  (intracellular)
   Genes: MetaCyc_GHEU_2412_MONOMER
   KEGG R00761

20. Sedoheptulose 1,7-bisphosphate D-glyceraldehyde-3-phosphate-lyase (MNXR2186_i), EC 4.1.2.-, 4.1.2.13
   D-erythrose 4-phosphate(2-) + glycerone phosphate ⇌ sedoheptulose 1,7-bisphosphate(4-)  (intracellular)
   Genes: Srot_1615
   KEGG R01829

21. ATP:3-phospho-D-glycerate 1-phosphotransferase (MNXR4189_i), EC 2.7.2.3
   3-phosphonato-D-glyceroyl phosphate(4-) + ADP ⇌ 3-phospho-D-glycerate + ATP  (intracellular)
   Genes: Srot_0617 or MetaCyc_GHEU_631_MONOMER
   KEGG R01512

Genes: Srot_1615, MetaCyc_GHEU_1645_MONOMER, Srot_0616, MetaCyc_GHEU_630_MONOMER, Srot_0618, MetaCyc_GHEU_632_MONOMER, Srot_1082, Srot_1137, MetaCyc_GHEU_1106_MONOMER, Srot_0617, MetaCyc_GHEU_631_MONOMER, Srot_0534, MetaCyc_GHEU_1899_MONOMER, MetaCyc_GHEU_546_MONOMER, Srot_0467, MetaCyc_GHEU_478_MONOMER, MetaCyc_GHEU_1343_MONOMER, Srot_1899, MetaCyc_GHEU_1936_MONOMER, Srot_2654, MetaCyc_GHEU_2697_MONOMER, Srot_2370, MetaCyc_GHEU_1593_MONOMER, MetaCyc_GHEU_2412_MONOMER, Srot_1230, Srot_0621, Srot_2829